AGORA2 Escherichia coli MS 116 1: Transport, periplasmatic (part 5 of 5)
Organism: Escherichia coli MS 116 1
1153 reactions.

934. Glucuronate transport in via proton symport SKF 104557 Carbamyl Glucuronide, periplasmatic
   H+ [periplasm] + SKF 104557 Carbamyl Glucuronide [periplasm] => H+ [cytosol] + SKF 104557 Carbamyl Glucuronide [cytosol]

935. beta-glucuronidase reaction product export SKF 104557  (N-Despropyl Ropinirole), periplasmatic
   SKF 104557 (N-Despropyl Ropinirole) [cytosol] => SKF 104557 (N-Despropyl Ropinirole) [periplasm]

936. SKF 104557  (N-Despropyl Ropinirole) diffusion extracellular to periplasm
   SKF 104557 (N-Despropyl Ropinirole) [extracellular space] <=> SKF 104557 (N-Despropyl Ropinirole) [periplasm]

937. SKF 96990 Glucuronide diffusion extracellular to periplasm
   SKF 96990 Glucuronide [extracellular space] <=> SKF 96990 Glucuronide [periplasm]

938. Glucuronate transport in via proton symport SKF 96990 Glucuronide, periplasmatic
   H+ [periplasm] + SKF 96990 Glucuronide [periplasm] => H+ [cytosol] + SKF 96990 Glucuronide [cytosol]

939. beta-glucuronidase reaction product export SKF 96990, periplasmatic
   SKF 96990 [cytosol] => SKF 96990 [periplasm]

940. SKF 96990 diffusion extracellular to periplasm
   SKF 96990 [extracellular space] <=> SKF 96990 [periplasm]

941. SKF 89124 Glucuronide diffusion extracellular to periplasm
   SKF 89124 Glucuronide [extracellular space] <=> SKF 89124 Glucuronide [periplasm]

942. Glucuronate transport in via proton symport SKF 89124 Glucuronide, periplasmatic
   H+ [periplasm] + SKF 89124 Glucuronide [periplasm] => H+ [cytosol] + SKF 89124 Glucuronide [cytosol]

943. beta-glucuronidase reaction product export Hydroxy Ropinirole, periplasmatic
   Hydroxy Ropinirole [cytosol] => Hydroxy Ropinirole [periplasm]

944. Hydroxy Ropinirole diffusion extracellular to periplasm
   Hydroxy Ropinirole [extracellular space] <=> Hydroxy Ropinirole [periplasm]

945. rosuvastatin-glucuronide diffusion extracellular to periplasm
   rosuvastatin-glucuronide [extracellular space] <=> rosuvastatin-glucuronide [periplasm]

946. Glucuronate transport in via proton symport rosuvastatin-glucuronide, periplasmatic
   H+ [periplasm] + rosuvastatin-glucuronide [periplasm] => H+ [cytosol] + rosuvastatin-glucuronide [cytosol]

947. beta-glucuronidase reaction product export rosuvastatin, periplasmatic
   rosuvastatin [cytosol] => rosuvastatin [periplasm]

948. rosuvastatin diffusion extracellular to periplasm
   rosuvastatin [extracellular space] <=> rosuvastatin [periplasm]

949. R-6-Hydroxywarfarin Glucuronate diffusion extracellular to periplasm
   R-6-Hydroxywarfarin Glucuronate [extracellular space] <=> R-6-Hydroxywarfarin Glucuronate [periplasm]

950. Glucuronate transport in via proton symport R-6-Hydroxywarfarin Glucuronate, periplasmatic
   R-6-Hydroxywarfarin Glucuronate [periplasm] + H+ [periplasm] => R-6-Hydroxywarfarin Glucuronate [cytosol] + H+ [cytosol]

951. beta-glucuronidase reaction product export R-6-Hydroxywarfarin, periplasmatic
   R-6-Hydroxywarfarin [cytosol] => R-6-Hydroxywarfarin [periplasm]

952. R-6-Hydroxywarfarin diffusion extracellular to periplasm
   R-6-Hydroxywarfarin [extracellular space] <=> R-6-Hydroxywarfarin [periplasm]

953. R-7-Hydroxy Warfarin Glucuronate diffusion extracellular to periplasm
   R-7-Hydroxy Warfarin Glucuronate [extracellular space] <=> R-7-Hydroxy Warfarin Glucuronate [periplasm]

954. Glucuronate transport in via proton symport R-7-Hydroxy Warfarin Glucuronate, periplasmatic
   R-7-Hydroxy Warfarin Glucuronate [periplasm] + H+ [periplasm] => R-7-Hydroxy Warfarin Glucuronate [cytosol] + H+ [cytosol]

955. beta-glucuronidase reaction product export R-7-Hydroxywarfarin, periplasmatic
   R-7-Hydroxywarfarin [cytosol] => R-7-Hydroxywarfarin [periplasm]

956. R-7-Hydroxywarfarin diffusion extracellular to periplasm
   R-7-Hydroxywarfarin [extracellular space] <=> R-7-Hydroxywarfarin [periplasm]

957. R-8-Hydroxywarfarin Glucuronate diffusion extracellular to periplasm
   R-8-Hydroxywarfarin Glucuronate [extracellular space] <=> R-8-Hydroxywarfarin Glucuronate [periplasm]

958. Glucuronate transport in via proton symport R-8-Hydroxywarfarin Glucuronate, periplasmatic
   R-8-Hydroxywarfarin Glucuronate [periplasm] + H+ [periplasm] => R-8-Hydroxywarfarin Glucuronate [cytosol] + H+ [cytosol]

959. beta-glucuronidase reaction product export R-8-Hydroxywarfarin, periplasmatic
   R-8-Hydroxywarfarin [cytosol] => R-8-Hydroxywarfarin [periplasm]

960. R-8-Hydroxywarfarin diffusion extracellular to periplasm
   R-8-Hydroxywarfarin [extracellular space] <=> R-8-Hydroxywarfarin [periplasm]

961. Salicin diffusion extracellular to periplasm
   Salicin [extracellular space] <=> Salicin [periplasm]

962. salicin transport via PEP:Pyr PTS, periplasmatic
   Phosphoenolpyruvate [cytosol] + Salicin [periplasm] => Pyruvate [cytosol] + Salicin 6-phosphate [cytosol]

963. D-glucitol diffusion extracellular to periplasm
   D-glucitol [extracellular space] <=> D-glucitol [periplasm]

964. D sorbitol transport via PEPPyr PTS, periplasmatic
   Phosphoenolpyruvate [cytosol] + D-glucitol [periplasm] => Pyruvate [cytosol] + D-Sorbitol 6-phosphate [cytosol]

965. beta-glucuronidase reaction product export Sb-611855 (Intermediate Of M3), periplasmatic
   Sb-611855 (Intermediate Of M3) [cytosol] => Sb-611855 (Intermediate Of M3) [periplasm]

966. Sb-611855 (Intermediate Of M3) diffusion extracellular to periplasm
   Sb-611855 (Intermediate Of M3) [extracellular space] <=> Sb-611855 (Intermediate Of M3) [periplasm]

967. beta-glucuronidase reaction product export Sb_Y (Intermediate Of M4), periplasmatic
   Sb_Y (Intermediate Of M4) [cytosol] => Sb_Y (Intermediate Of M4) [periplasm]

968. Sb_Y (Intermediate Of M4) diffusion extracellular to periplasm
   Sb_Y (Intermediate Of M4) [extracellular space] <=> Sb_Y (Intermediate Of M4) [periplasm]

969. SCH 488128 diffusion extracellular to periplasm
   SCH 488128 [extracellular space] <=> SCH 488128 [periplasm]

970. Glucuronate transport in via proton symport SCH 488128, periplasmatic
   H+ [periplasm] + SCH 488128 [periplasm] => H+ [cytosol] + SCH 488128 [cytosol]

971. SCH 57871 Glucuronide diffusion extracellular to periplasm
   SCH 57871 Glucuronide [extracellular space] <=> SCH 57871 Glucuronide [periplasm]

972. Glucuronate transport in via proton symport SCH 57871 Glucuronide, periplasmatic
   H+ [periplasm] + SCH 57871 Glucuronide [periplasm] => H+ [cytosol] + SCH 57871 Glucuronide [cytosol]

973. beta-glucuronidase reaction product export SCH 57871, periplasmatic
   SCH 57871 [cytosol] => SCH 57871 [periplasm]

974. SCH 57871 diffusion extracellular to periplasm
   SCH 57871 [extracellular space] <=> SCH 57871 [periplasm]

975. selenite diffusion extracellular to periplasm
   selenite [extracellular space] <=> selenite [periplasm]

976. selenate diffusion extracellular to periplasm
   selenate [extracellular space] <=> selenate [periplasm]

977. D-serine diffusion extracellular to periplasm
   D-serine [extracellular space] <=> D-serine [periplasm]

978. d_Serine transport via proton symport, periplasmatic
   H+ [periplasm] + D-serine [periplasm] <=> H+ [cytosol] + D-serine [cytosol]

979. L-serine diffusion extracellular to periplasm
   L-serine [extracellular space] <=> L-serine [periplasm]

980. Major Facilitator (Mfs) Tcdb:2.A.18.8.1, periplasmatic
   H+ [periplasm] + L-serine [periplasm] => H+ [cytosol] + L-serine [cytosol]

981. Major Facilitator (Mfs) Tcdb:2.A.1.44.1, periplasmatic
   L-serine [periplasm] <=> L-serine [cytosol]

982. Nw 1689 Acyl Glucuronide diffusion extracellular to periplasm
   Nw 1689 Acyl Glucuronide [extracellular space] <=> Nw 1689 Acyl Glucuronide [periplasm]

983. Glucuronate transport in via proton symport Nw 1689 Acyl Glucuronide, periplasmatic
   H+ [periplasm] + Nw 1689 Acyl Glucuronide [periplasm] => H+ [cytosol] + Nw 1689 Acyl Glucuronide [cytosol]

984. beta-glucuronidase reaction product export Nw 1689 (N-Dealkylated Safinamide), periplasmatic
   Nw 1689 (N-Dealkylated Safinamide) [cytosol] => Nw 1689 (N-Dealkylated Safinamide) [periplasm]

985. Nw 1689 (N-Dealkylated Safinamide) diffusion extracellular to periplasm
   Nw 1689 (N-Dealkylated Safinamide) [extracellular space] <=> Nw 1689 (N-Dealkylated Safinamide) [periplasm]

986. Sulfathiazole Glucuronide diffusion extracellular to periplasm
   Sulfathiazole Glucuronide [extracellular space] <=> Sulfathiazole Glucuronide [periplasm]

987. Glucuronate transport in via proton symport Sulfathiazole Glucuronide, periplasmatic
   H+ [periplasm] + Sulfathiazole Glucuronide [periplasm] => H+ [cytosol] + Sulfathiazole Glucuronide [cytosol]

988. beta-glucuronidase reaction product export Sulfathiazole, periplasmatic
   Sulfathiazole [cytosol] => Sulfathiazole [periplasm]

989. Sulfathiazole diffusion extracellular to periplasm
   Sulfathiazole [extracellular space] <=> Sulfathiazole [periplasm]

990. Siroheme diffusion extracellular to periplasm
   Siroheme [extracellular space] <=> Siroheme [periplasm]

991. Siroheme transport via ABC system, periplasmatic
   ATP [cytosol] + H2O [cytosol] + Siroheme [periplasm] => ADP [cytosol] + H+ [cytosol] + phosphate [cytosol] + Siroheme [cytosol]

992. simvastatin-acyl-glucuronide diffusion extracellular to periplasm
   simvastatin-acyl-glucuronide [extracellular space] <=> simvastatin-acyl-glucuronide [periplasm]

993. Glucuronate transport in via proton symport simvastatin-acyl-glucuronide, periplasmatic
   H+ [periplasm] + simvastatin-acyl-glucuronide [periplasm] => H+ [cytosol] + simvastatin-acyl-glucuronide [cytosol]

994. 2-Sulfamoylacetylphenol Glucuronide diffusion extracellular to periplasm
   2-Sulfamoylacetylphenol Glucuronide [extracellular space] <=> 2-Sulfamoylacetylphenol Glucuronide [periplasm]

995. Glucuronate transport in via proton symport 2-Sulfamoylacetylphenol Glucuronide, periplasmatic
   H+ [periplasm] + 2-Sulfamoylacetylphenol Glucuronide [periplasm] => H+ [cytosol] + 2-Sulfamoylacetylphenol Glucuronide [cytosol]

996. beta-glucuronidase reaction product export 2-Sulfamoylacetylphenol, periplasmatic
   2-Sulfamoylacetylphenol [cytosol] => 2-Sulfamoylacetylphenol [periplasm]

997. 2-Sulfamoylacetylphenol diffusion extracellular to periplasm
   2-Sulfamoylacetylphenol [extracellular space] <=> 2-Sulfamoylacetylphenol [periplasm]

998. beta-glucuronidase reaction product export simvastatin dihydroxy acid form, periplasmatic
   simvastatin dihydroxy acid form [cytosol] => simvastatin dihydroxy acid form [periplasm]

999. simvastatin dihydroxy acid form diffusion extracellular to periplasm
   simvastatin dihydroxy acid form [extracellular space] <=> simvastatin dihydroxy acid form [periplasm]

1000. SN38 glucuronide diffusion extracellular to periplasm
   SN38 glucuronide [extracellular space] <=> SN38 glucuronide [periplasm]

1001. Glucuronate transport in via proton symport SN38 glucuronide, periplasmatic
   H+ [periplasm] + SN38 glucuronide [periplasm] => H+ [cytosol] + SN38 glucuronide [cytosol]

1002. beta-glucuronidase reaction product export SN-38 (active metabolite of irinotecan), periplasmatic
   SN-38 [cytosol] => SN-38 [periplasm]

1003. SN-38 diffusion extracellular to periplasm
   SN-38 [extracellular space] <=> SN-38 [periplasm]

1004. sulfate diffusion extracellular to periplasm
   sulfate [extracellular space] <=> sulfate [periplasm]

1005. sulfate transport in via proton symport, periplasmatic
   H+ [periplasm] + sulfate [periplasm] <=> H+ [cytosol] + sulfate [cytosol]

1006. sulfate transport via ABC system, periplasmatic, EC 3.6.3.25
   ATP [cytosol] + H2O [cytosol] + sulfate [periplasm] => ADP [cytosol] + H+ [cytosol] + phosphate [cytosol] + sulfate [cytosol]

1007. Spermidine diffusion extracellular to periplasm
   Spermidine [extracellular space] <=> Spermidine [periplasm]

1008. spermidine transport via ABC system, periplasmatic, EC 3.6.3.31
   ATP [cytosol] + H2O [cytosol] + Spermidine [periplasm] => ADP [cytosol] + H+ [cytosol] + phosphate [cytosol] + Spermidine [cytosol]

1009. Sulfinpyrazone Glucuronide diffusion extracellular to periplasm
   Sulfinpyrazone Glucuronide [extracellular space] <=> Sulfinpyrazone Glucuronide [periplasm]

1010. Glucuronate transport in via proton symport Sulfinpyrazone Glucuronide, periplasmatic
   H+ [periplasm] + Sulfinpyrazone Glucuronide [periplasm] => H+ [cytosol] + Sulfinpyrazone Glucuronide [cytosol]

1011. Sulfinpyrazone Sulfone Glucuronide diffusion extracellular to periplasm
   Sulfinpyrazone Sulfone Glucuronide [extracellular space] <=> Sulfinpyrazone Sulfone Glucuronide [periplasm]

1012. Glucuronate transport in via proton symport Sulfinpyrazone Sulfone Glucuronide, periplasmatic
   H+ [periplasm] + Sulfinpyrazone Sulfone Glucuronide [periplasm] => H+ [cytosol] + Sulfinpyrazone Sulfone Glucuronide [cytosol]

1013. beta-glucuronidase reaction product export Sulfinpyrazone Sulfone, periplasmatic
   Sulfinpyrazone Sulfone [cytosol] => Sulfinpyrazone Sulfone [periplasm]

1014. Sulfinpyrazone Sulfone diffusion extracellular to periplasm
   Sulfinpyrazone Sulfone [extracellular space] <=> Sulfinpyrazone Sulfone [periplasm]

1015. beta-glucuronidase reaction product export Sulfinpyrazone, periplasmatic
   Sulfinpyrazone [cytosol] => Sulfinpyrazone [periplasm]

1016. Sulfinpyrazone diffusion extracellular to periplasm
   Sulfinpyrazone [extracellular space] <=> Sulfinpyrazone [periplasm]

1017. Sitagliptin M3 (Ether Glucuronide Conjugate Of A Hydroxylated Derivative) diffusion extracellular to periplasm
   Sitagliptin M3 (Ether Glucuronide Conjugate Of A Hydroxylated Derivative) [extracellular space] <=> Sitagliptin M3 (Ether Glucuronide Conjugate Of A Hydroxylated Derivative) [periplasm]

1018. Glucuronate transport in via proton symport Sitagliptin M3 (Ether Glucuronide Conjugate Of A Hydroxylated Derivative), periplasm... <Preview truncated at 128 characters>
   H+ [periplasm] + Sitagliptin M3 (Ether Glucuronide Conjugate Of A Hydroxylated Derivative) [periplasm] => H+ [cytosol] + Sitagliptin M3 (Ether Glucuronide Conjugate Of A Hydroxylated Derivative) [cytosol]

1019. Sitagliptin M4 (N-Carbomyl Glucuronide Conjugate) diffusion extracellular to periplasm
   Sitagliptin M4 (N-Carbomyl Glucuronide Conjugate) [extracellular space] <=> Sitagliptin M4 (N-Carbomyl Glucuronide Conjugate) [periplasm]

1020. Glucuronate transport in via proton symport Sitagliptin M4 (N-Carbomyl Glucuronide Conjugate), periplasmatic
   H+ [periplasm] + Sitagliptin M4 (N-Carbomyl Glucuronide Conjugate) [periplasm] => H+ [cytosol] + Sitagliptin M4 (N-Carbomyl Glucuronide Conjugate) [cytosol]

1021. beta-glucuronidase reaction product export Sitagliptin, periplasmatic
   Sitagliptin [cytosol] => Sitagliptin [periplasm]

1022. Sitagliptin diffusion extracellular to periplasm
   Sitagliptin [extracellular space] <=> Sitagliptin [periplasm]

1023. Stachyose diffusion extracellular to periplasm
   Stachyose [extracellular space] <=> Stachyose [periplasm]

1024. stachyose transport via ABC system (import), periplasmatic
   ATP [cytosol] + H2O [cytosol] + Stachyose [periplasm] => ADP [cytosol] + H+ [cytosol] + phosphate [cytosol] + Stachyose [cytosol]

1025. Sucrose diffusion extracellular to periplasm
   Sucrose [extracellular space] <=> Sucrose [periplasm]

1026. sucrose transport via PEP:Pyr PTS, periplasmatic
   Phosphoenolpyruvate [cytosol] + Sucrose [periplasm] => Pyruvate [cytosol] + Sucrose 6-phosphate [cytosol]

1027. sulfoacetate diffusion extracellular to periplasm
   sulfoacetate [extracellular space] <=> sulfoacetate [periplasm]

1028. sulfoacetate transport via ABC system, periplasmatic
   ATP [cytosol] + H2O [cytosol] + sulfoacetate [periplasm] => ADP [cytosol] + H+ [cytosol] + phosphate [cytosol] + sulfoacetate [cytosol]

1029. S-4-Hydroxywarfarin Glucuronate diffusion extracellular to periplasm
   S-4-Hydroxywarfarin Glucuronate [extracellular space] <=> S-4-Hydroxywarfarin Glucuronate [periplasm]

1030. Glucuronate transport in via proton symport S-4-Hydroxywarfarin Glucuronate, periplasmatic
   S-4-Hydroxywarfarin Glucuronate [periplasm] + H+ [periplasm] => S-4-Hydroxywarfarin Glucuronate [cytosol] + H+ [cytosol]

1031. beta-glucuronidase reaction product export S-4-Hydroxywarfarin, periplasmatic
   S-4-Hydroxywarfarin [cytosol] => S-4-Hydroxywarfarin [periplasm]

1032. S-4-Hydroxywarfarin diffusion extracellular to periplasm
   S-4-Hydroxywarfarin [extracellular space] <=> S-4-Hydroxywarfarin [periplasm]

1033. S-6-Hydroxywarfarin Glucuronate diffusion extracellular to periplasm
   S-6-Hydroxywarfarin Glucuronate [extracellular space] <=> S-6-Hydroxywarfarin Glucuronate [periplasm]

1034. Glucuronate transport in via proton symport S-6-Hydroxywarfarin Glucuronate, periplasmatic
   S-6-Hydroxywarfarin Glucuronate [periplasm] + H+ [periplasm] => S-6-Hydroxywarfarin Glucuronate [cytosol] + H+ [cytosol]

1035. beta-glucuronidase reaction product export S-6-Hydroxywarfarin, periplasmatic
   S-6-Hydroxywarfarin [cytosol] => S-6-Hydroxywarfarin [periplasm]

1036. S-6-Hydroxywarfarin diffusion extracellular to periplasm
   S-6-Hydroxywarfarin [extracellular space] <=> S-6-Hydroxywarfarin [periplasm]

1037. D-Tagaturonate diffusion extracellular to periplasm
   D-Tagaturonate [extracellular space] <=> D-Tagaturonate [periplasm]

1038. D-Tagaturonate transport via ABC system, periplasmatic
   ATP [cytosol] + H2O [cytosol] + D-Tagaturonate [periplasm] => ADP [cytosol] + H+ [cytosol] + phosphate [cytosol] + D-Tagaturonate [cytosol]

1039. N-(2-Methyl-3-Chlorophenyl)-Anthranilic Acid diffusion extracellular to periplasm
   N-(2-Methyl-3-Chlorophenyl)-Anthranilic Acid [extracellular space] <=> N-(2-Methyl-3-Chlorophenyl)-Anthranilic Acid [periplasm]

1040. Glucuronate transport in via proton symport N-(2-Methyl-3-Chlorophenyl)-Anthranilic Acid, periplasmatic
   H+ [periplasm] + N-(2-Methyl-3-Chlorophenyl)-Anthranilic Acid [periplasm] => H+ [cytosol] + N-(2-Methyl-3-Chlorophenyl)-Anthranilic Acid [cytosol]

1041. Taurine diffusion extracellular to periplasm
   Taurine [extracellular space] <=> Taurine [periplasm]

1042. taurine transport via ABC system, periplasmatic, EC 3.6.3.36
   ATP [cytosol] + H2O [cytosol] + Taurine [periplasm] => ADP [cytosol] + H+ [cytosol] + phosphate [cytosol] + Taurine [cytosol]

1043. Taurocholate diffusion extracellular to periplasm
   taurocholate [extracellular space] <=> taurocholate [periplasm]

1044. taurochenodeoxycholate diffusion extracellular to periplasm
   taurochenodeoxycholate [extracellular space] <=> taurochenodeoxycholate [periplasm]

1045. Taurodeoxycholic acid diffusion extracellular to periplasm
   Taurodeoxycholic acid [extracellular space] <=> Taurodeoxycholic acid [periplasm]

1046. Troglitazone Glucuronide diffusion extracellular to periplasm
   Troglitazone Glucuronide [extracellular space] <=> Troglitazone Glucuronide [periplasm]

1047. Glucuronate transport in via proton symport Troglitazone Glucuronide, periplasmatic
   H+ [periplasm] + Troglitazone Glucuronide [periplasm] => H+ [cytosol] + Troglitazone Glucuronide [cytosol]

1048. beta-glucuronidase reaction product export Troglitazone, periplasmatic
   Troglitazone [cytosol] => Troglitazone [periplasm]

1049. Troglitazone diffusion extracellular to periplasm
   Troglitazone [extracellular space] <=> Troglitazone [periplasm]

1050. Tetrahydrofolate secretion, periplasmatic
   5,6,7,8-Tetrahydrofolate [cytosol] => 5,6,7,8-Tetrahydrofolate [periplasm]

1051. 5,6,7,8-Tetrahydrofolate diffusion extracellular to periplasm
   5,6,7,8-Tetrahydrofolate [extracellular space] <=> 5,6,7,8-Tetrahydrofolate [periplasm]

1052. Thiamin diffusion extracellular to periplasm
   Thiamin [extracellular space] <=> Thiamin [periplasm]

1053. thiamine transport via ABC system, periplasmatic
   ATP [cytosol] + H2O [cytosol] + Thiamin [periplasm] => ADP [cytosol] + H+ [cytosol] + phosphate [cytosol] + Thiamin [cytosol]

1054. Thiamine export via diffusion, periplasmatic
   Thiamin [cytosol] => Thiamin [periplasm]

1055. L-threonine diffusion extracellular to periplasm
   L-threonine [extracellular space] <=> L-threonine [periplasm]

1056. L-threonine reversible transport via proton symport, periplasmatic
   H+ [periplasm] + L-threonine [periplasm] <=> H+ [cytosol] + L-threonine [cytosol]

1057. beta-glucuronidase reaction product export thiomethyl-sulphoxide-conjugate-acetaminophen, periplasmatic
   thiomethyl-sulphoxide-conjugate-acetaminophen [cytosol] => thiomethyl-sulphoxide-conjugate-acetaminophen [periplasm]

1058. thiomethyl-sulphoxide-conjugate-acetaminophen diffusion extracellular to periplasm
   thiomethyl-sulphoxide-conjugate-acetaminophen [extracellular space] <=> thiomethyl-sulphoxide-conjugate-acetaminophen [periplasm]

1059. Thymidine diffusion extracellular to periplasm
   Thymidine [extracellular space] <=> Thymidine [periplasm]

1060. Thymidine Transport in via Proton Symport Reversible, periplasmatic
   H+ [periplasm] + Thymidine [periplasm] <=> H+ [cytosol] + Thymidine [cytosol]

1061. beta-glucuronidase reaction product export Tolfenamic Acid 1A, periplasmatic
   Tolfenamic Acid 1A [cytosol] => Tolfenamic Acid 1A [periplasm]

1062. Tolfenamic Acid 1A diffusion extracellular to periplasm
   Tolfenamic Acid 1A [extracellular space] <=> Tolfenamic Acid 1A [periplasm]

1063. beta-glucuronidase reaction product export Tolfenamic Acid 1B, periplasmatic
   Tolfenamic Acid 1B [cytosol] => Tolfenamic Acid 1B [periplasm]

1064. Tolfenamic Acid 1B diffusion extracellular to periplasm
   Tolfenamic Acid 1B [extracellular space] <=> Tolfenamic Acid 1B [periplasm]

1065. beta-glucuronidase reaction product export Tolfenamic Acid 1X, periplasmatic
   Tolfenamic Acid 1X [cytosol] => Tolfenamic Acid 1X [periplasm]

1066. Tolfenamic Acid 1X diffusion extracellular to periplasm
   Tolfenamic Acid 1X [extracellular space] <=> Tolfenamic Acid 1X [periplasm]

1067. beta-glucuronidase reaction product export Tolfenamic Acid 2A, periplasmatic
   Tolfenamic Acid 2A [cytosol] => Tolfenamic Acid 2A [periplasm]

1068. Tolfenamic Acid 2A diffusion extracellular to periplasm
   Tolfenamic Acid 2A [extracellular space] <=> Tolfenamic Acid 2A [periplasm]

1069. beta-glucuronidase reaction product export Tolfenamic Acid 2, periplasmatic
   Tolfenamic Acid 2 [cytosol] => Tolfenamic Acid 2 [periplasm]

1070. Tolfenamic Acid 2 diffusion extracellular to periplasm
   Tolfenamic Acid 2 [extracellular space] <=> Tolfenamic Acid 2 [periplasm]

1071. beta-glucuronidase reaction product export Tolfenamic Acid 3, periplasmatic
   Tolfenamic Acid 3 [cytosol] => Tolfenamic Acid 3 [periplasm]

1072. Tolfenamic Acid 3 diffusion extracellular to periplasm
   Tolfenamic Acid 3 [extracellular space] <=> Tolfenamic Acid 3 [periplasm]

1073. beta-glucuronidase reaction product export Tolfenamic Acid 4, periplasmatic
   Tolfenamic Acid 4 [cytosol] => Tolfenamic Acid 4 [periplasm]

1074. Tolfenamic Acid 4 diffusion extracellular to periplasm
   Tolfenamic Acid 4 [extracellular space] <=> Tolfenamic Acid 4 [periplasm]

1075. N-(2-Hydroxymethyl-3-Chlorophenyl)-Anthranilic Acid  diffusion extracellular to periplasm
   N-(2-Hydroxymethyl-3-Chlorophenyl)-Anthranilic Acid [extracellular space] <=> N-(2-Hydroxymethyl-3-Chlorophenyl)-Anthranilic Acid [periplasm]

1076. Glucuronate transport in via proton symport N-(2-Hydroxymethyl-3-Chlorophenyl)-Anthranilic Acid, periplasmatic
   H+ [periplasm] + N-(2-Hydroxymethyl-3-Chlorophenyl)-Anthranilic Acid [periplasm] => H+ [cytosol] + N-(2-Hydroxymethyl-3-Chlorophenyl)-Anthranilic Acid [cytosol]

1077. N-(2-Hydroxymethyl-3-Chloro-4-Hydroxyphenyl)-Anthranilic Acid  diffusion extracellular to periplasm
   N-(2-Hydroxymethyl-3-Chloro-4-Hydroxyphenyl)-Anthranilic Acid [extracellular space] <=> N-(2-Hydroxymethyl-3-Chloro-4-Hydroxyphenyl)-Anthranilic Acid [periplasm]

1078. Glucuronate transport in via proton symport N-(2-Hydroxymethyl-3-Chloro-4-Hydroxyphenyl)-Anthranilic Acid, periplasmatic
   H+ [periplasm] + N-(2-Hydroxymethyl-3-Chloro-4-Hydroxyphenyl)-Anthranilic Acid [periplasm] => H+ [cytosol] + N-(2-Hydroxymethyl-3-Chloro-4-Hydroxyphenyl)-Anthranilic Acid [cytosol]

1079. N-(2-Formyl-3-Chlorophenyl) Anthranilic Acid  diffusion extracellular to periplasm
   N-(2-Formyl-3-Chlorophenyl) Anthranilic Acid [extracellular space] <=> N-(2-Formyl-3-Chlorophenyl) Anthranilic Acid [periplasm]

1080. Glucuronate transport in via proton symport N-(2-Formyl-3-Chlorophenyl) Anthranilic Acid, periplasmatic
   H+ [periplasm] + N-(2-Formyl-3-Chlorophenyl) Anthranilic Acid [periplasm] => H+ [cytosol] + N-(2-Formyl-3-Chlorophenyl) Anthranilic Acid [cytosol]

1081. Tolfenamic Acid M4A diffusion extracellular to periplasm
   Tolfenamic Acid M4A [extracellular space] <=> Tolfenamic Acid M4A [periplasm]

1082. Glucuronate transport in via proton symport Tolfenamic Acid M4A, periplasmatic
   H+ [periplasm] + Tolfenamic Acid M4A [periplasm] => H+ [cytosol] + Tolfenamic Acid M4A [cytosol]

1083. N-(2-Methyl-3- Chloro-4-Hydroxyphenyl)-Anthranilic Acid  diffusion extracellular to periplasm
   N-(2-Methyl-3- Chloro-4-Hydroxyphenyl)-Anthranilic Acid [extracellular space] <=> N-(2-Methyl-3- Chloro-4-Hydroxyphenyl)-Anthranilic Acid [periplasm]

1084. Glucuronate transport in via proton symport N-(2-Methyl-3- Chloro-4-Hydroxyphenyl)-Anthranilic Acid, periplasmatic
   H+ [periplasm] + N-(2-Methyl-3- Chloro-4-Hydroxyphenyl)-Anthranilic Acid [periplasm] => H+ [cytosol] + N-(2-Methyl-3- Chloro-4-Hydroxyphenyl)-Anthranilic Acid [cytosol]

1085. Tolfenamic Acid M5A diffusion extracellular to periplasm
   Tolfenamic Acid M5A [extracellular space] <=> Tolfenamic Acid M5A [periplasm]

1086. Glucuronate transport in via proton symport Tolfenamic Acid M5A, periplasmatic
   H+ [periplasm] + Tolfenamic Acid M5A [periplasm] => H+ [cytosol] + Tolfenamic Acid M5A [cytosol]

1087. Tolfenamic Acid M5B diffusion extracellular to periplasm
   Tolfenamic Acid M5B [extracellular space] <=> Tolfenamic Acid M5B [periplasm]

1088. Glucuronate transport in via proton symport Tolfenamic Acid M5B, periplasmatic
   H+ [periplasm] + Tolfenamic Acid M5B [periplasm] => H+ [cytosol] + Tolfenamic Acid M5B [cytosol]

1089. N-(2-Methyl-3-Chloro-5-Hydroxyphenyl)-Anthranilic Acid  diffusion extracellular to periplasm
   N-(2-Methyl-3-Chloro-5-Hydroxyphenyl)-Anthranilic Acid [extracellular space] <=> N-(2-Methyl-3-Chloro-5-Hydroxyphenyl)-Anthranilic Acid [periplasm]

1090. Glucuronate transport in via proton symport N-(2-Methyl-3-Chloro-5-Hydroxyphenyl)-Anthranilic Acid, periplasmatic
   H+ [periplasm] + N-(2-Methyl-3-Chloro-5-Hydroxyphenyl)-Anthranilic Acid [periplasm] => H+ [cytosol] + N-(2-Methyl-3-Chloro-5-Hydroxyphenyl)-Anthranilic Acid [cytosol]

1091. beta-glucuronidase reaction product export N-(2-Methyl-3-Chloro-5-Hydroxyphenyl)-Anthranilic Acid, periplasmatic
   N-(2-Methyl-3-Chloro-5-Hydroxyphenyl)-Anthranilic Acid [cytosol] => N-(2-Methyl-3-Chloro-5-Hydroxyphenyl)-Anthranilic Acid [periplasm]

1092. N-(2-Carboxy-3-Chlorophenyl)-Anthranilic Acid  diffusion extracellular to periplasm
   N-(2-Carboxy-3-Chlorophenyl)-Anthranilic Acid [extracellular space] <=> N-(2-Carboxy-3-Chlorophenyl)-Anthranilic Acid [periplasm]

1093. Glucuronate transport in via proton symport N-(2-Carboxy-3-Chlorophenyl)-Anthranilic Acid, periplasmatic
   H+ [periplasm] + N-(2-Carboxy-3-Chlorophenyl)-Anthranilic Acid [periplasm] => H+ [cytosol] + N-(2-Carboxy-3-Chlorophenyl)-Anthranilic Acid [cytosol]

1094. N-(2-Methyl-3-Chloro-4-Metoxyphenyl)-Anthranilic Acid  diffusion extracellular to periplasm
   N-(2-Methyl-3-Chloro-4-Metoxyphenyl)-Anthranilic Acid [extracellular space] <=> N-(2-Methyl-3-Chloro-4-Metoxyphenyl)-Anthranilic Acid [periplasm]

1095. Glucuronate transport in via proton symport N-(2-Methyl-3-Chloro-4-Metoxyphenyl)-Anthranilic Acid, periplasmatic
   H+ [periplasm] + N-(2-Methyl-3-Chloro-4-Metoxyphenyl)-Anthranilic Acid [periplasm] => H+ [cytosol] + N-(2-Methyl-3-Chloro-4-Metoxyphenyl)-Anthranilic Acid [cytosol]

1096. beta-glucuronidase reaction product export Tolfenamic Acid, periplasmatic
   Tolfenamic Acid [cytosol] => Tolfenamic Acid [periplasm]

1097. Tolfenamic Acid diffusion extracellular to periplasm
   Tolfenamic Acid [extracellular space] <=> Tolfenamic Acid [periplasm]

1098. Telmisartan Glucuronide diffusion extracellular to periplasm
   Telmisartan Glucuronide [extracellular space] <=> Telmisartan Glucuronide [periplasm]

1099. Glucuronate transport in via proton symport Telmisartan Glucuronide, periplasmatic
   H+ [periplasm] + Telmisartan Glucuronide [periplasm] => H+ [cytosol] + Telmisartan Glucuronide [cytosol]

1100. beta-glucuronidase reaction product export Telmisartan, periplasmatic
   Telmisartan [cytosol] => Telmisartan [periplasm]

1101. Telmisartan diffusion extracellular to periplasm
   Telmisartan [extracellular space] <=> Telmisartan [periplasm]

1102. beta-glucuronidase reaction product export thiomethyl-conjugate-acetaminophen, periplasmatic
   thiomethyl-conjugate-acetaminophen [cytosol] => thiomethyl-conjugate-acetaminophen [periplasm]

1103. thiomethyl-conjugate-acetaminophen diffusion extracellular to periplasm
   thiomethyl-conjugate-acetaminophen [extracellular space] <=> thiomethyl-conjugate-acetaminophen [periplasm]

1104. Trimethylamine N-oxide diffusion extracellular to periplasm
   Trimethylamine N-oxide [extracellular space] <=> Trimethylamine N-oxide [periplasm]

1105. trimethylamine diffusion extracellular to periplasm
   trimethylamine [extracellular space] <=> trimethylamine [periplasm]

1106. Tolcapone N-Acetyl Amino Glucuronide diffusion extracellular to periplasm
   Tolcapone N-Acetyl Amino Glucuronide [extracellular space] <=> Tolcapone N-Acetyl Amino Glucuronide [periplasm]

1107. Glucuronate transport in via proton symport Tolcapone N-Acetyl Amino Glucuronide, periplasmatic
   H+ [periplasm] + Tolcapone N-Acetyl Amino Glucuronide [periplasm] => H+ [cytosol] + Tolcapone N-Acetyl Amino Glucuronide [cytosol]

1108. beta-glucuronidase reaction product export Tolcapone N-Acetyl Amino Metabolite, periplasmatic
   Tolcapone N-Acetyl Amino Metabolite [cytosol] => Tolcapone N-Acetyl Amino Metabolite [periplasm]

1109. Tolcapone N-Acetyl Amino Metabolite diffusion extracellular to periplasm
   Tolcapone N-Acetyl Amino Metabolite [extracellular space] <=> Tolcapone N-Acetyl Amino Metabolite [periplasm]

1110. Tolcapone Amine Glucuronide diffusion extracellular to periplasm
   Tolcapone Amine Glucuronide [extracellular space] <=> Tolcapone Amine Glucuronide [periplasm]

1111. Glucuronate transport in via proton symport Tolcapone Amine Glucuronide, periplasmatic
   H+ [periplasm] + Tolcapone Amine Glucuronide [periplasm] => H+ [cytosol] + Tolcapone Amine Glucuronide [cytosol]

1112. beta-glucuronidase reaction product export Tolcapone Amine Derivative, periplasmatic
   Tolcapone Amine Derivative [cytosol] => Tolcapone Amine Derivative [periplasm]

1113. Tolcapone Amine Derivative diffusion extracellular to periplasm
   Tolcapone Amine Derivative [extracellular space] <=> Tolcapone Amine Derivative [periplasm]

1114. Tolcapone 3-Beta-D-Glucuronide diffusion extracellular to periplasm
   Tolcapone 3-Beta-D-Glucuronide [extracellular space] <=> Tolcapone 3-Beta-D-Glucuronide [periplasm]

1115. Glucuronate transport in via proton symport Tolcapone 3-Beta-D-Glucuronide, periplasmatic
   H+ [periplasm] + Tolcapone 3-Beta-D-Glucuronide [periplasm] => H+ [cytosol] + Tolcapone 3-Beta-D-Glucuronide [cytosol]

1116. beta-glucuronidase reaction product export Tolcapone?Ñ?è, periplasmatic
   Tolcapone [cytosol] => Tolcapone [periplasm]

1117. Tolcapone?Ñ?è diffusion extracellular to periplasm
   Tolcapone [extracellular space] <=> Tolcapone [periplasm]

1118. beta-glucuronidase reaction product export Tempol Hydroxylamine, periplasmatic
   Tempol Hydroxylamine [cytosol] => Tempol Hydroxylamine [periplasm]

1119. Tempol Hydroxylamine diffusion extracellular to periplasm
   Tempol Hydroxylamine [extracellular space] <=> Tempol Hydroxylamine [periplasm]

1120. Tempol 1-O-Glucuronide And 4-O-Glucoside diffusion extracellular to periplasm
   Tempol 1-O-Glucuronide And 4-O-Glucoside [extracellular space] <=> Tempol 1-O-Glucuronide And 4-O-Glucoside [periplasm]

1121. Glucuronate transport in via proton symport Tempol 1-O-Glucuronide And 4-O-Glucoside, periplasmatic
   H+ [periplasm] + Tempol 1-O-Glucuronide And 4-O-Glucoside [periplasm] => H+ [cytosol] + Tempol 1-O-Glucuronide And 4-O-Glucoside [cytosol]

1122. Tempol 4-O-Glucuronide diffusion extracellular to periplasm
   Tempol 4-O-Glucuronide [extracellular space] <=> Tempol 4-O-Glucuronide [periplasm]

1123. Glucuronate transport in via proton symport Tempol 4-O-Glucuronide, periplasmatic
   H+ [periplasm] + Tempol 4-O-Glucuronide [periplasm] => H+ [cytosol] + Tempol 4-O-Glucuronide [cytosol]

1124. beta-glucuronidase reaction product export Tempol 4-O-Glucoside, periplasmatic
   Tempol 4-O-Glucoside [cytosol] => Tempol 4-O-Glucoside [periplasm]

1125. Tempol 4-O-Glucoside diffusion extracellular to periplasm
   Tempol 4-O-Glucoside [extracellular space] <=> Tempol 4-O-Glucoside [periplasm]

1126. Trehalose diffusion extracellular to periplasm
   Trehalose [extracellular space] <=> Trehalose [periplasm]

1127. trehalose transport via PEP:Pyr PTS, periplasmatic, EC 2.7.1.69
   Phosphoenolpyruvate [cytosol] + Trehalose [periplasm] => Pyruvate [cytosol] + alpha,alpha-Trehalose 6-phosphate [cytosol]

1128. L-tryptophan diffusion extracellular to periplasm
   L-tryptophan [extracellular space] <=> L-tryptophan [periplasm]

1129. L-tryptophan reversible transport via proton symport, periplasmatic
   H+ [periplasm] + L-tryptophan [periplasm] <=> H+ [cytosol] + L-tryptophan [cytosol]

1130. thiomethyl-sulphoxide-acetaminophen-glucuronide diffusion extracellular to periplasm
   thiomethyl-sulphoxide-acetaminophen-glucuronide [extracellular space] <=> thiomethyl-sulphoxide-acetaminophen-glucuronide [periplasm]

1131. Glucuronate transport in via proton symport thiomethyl-sulphoxide-acetaminophen-glucuronide, periplasmatic
   H+ [periplasm] + thiomethyl-sulphoxide-acetaminophen-glucuronide [periplasm] => H+ [cytosol] + thiomethyl-sulphoxide-acetaminophen-glucuronide [cytosol]

1132. thiosulfate(2-) diffusion extracellular to periplasm
   thiosulfate(2-) [extracellular space] <=> thiosulfate(2-) [periplasm]

1133. thiosulfate transport via ABC system, periplasmatic, EC 3.6.3.25
   ATP [cytosol] + H2O [cytosol] + thiosulfate(2-) [periplasm] => ADP [cytosol] + H+ [cytosol] + phosphate [cytosol] + thiosulfate(2-) [cytosol]

1134. tetradecanoate (n-C14:0) diffusion extracellular to periplasm
   tetradecanoate (n-C14:0) [extracellular space] <=> tetradecanoate (n-C14:0) [periplasm]

1135. Tetradecanoate transport via proton symport, periplasmatic
   H+ [periplasm] + tetradecanoate (n-C14:0) [periplasm] => H+ [cytosol] + tetradecanoate (n-C14:0) [cytosol]

1136. L-tyrosine diffusion extracellular to periplasm
   L-tyrosine [extracellular space] <=> L-tyrosine [periplasm]

1137. L-tyrosine reversible transport via proton symport, periplasmatic
   H+ [periplasm] + L-tyrosine [periplasm] <=> H+ [cytosol] + L-tyrosine [cytosol]

1138. uracil diffusion extracellular to periplasm
   uracil [extracellular space] <=> uracil [periplasm]

1139. uracil transport in via proton symport, periplasmatic
   H+ [periplasm] + uracil [periplasm] => H+ [cytosol] + uracil [cytosol]

1140. Uridine diffusion extracellular to periplasm
   Uridine [extracellular space] <=> Uridine [periplasm]

1141. Uridine Transport in via Proton Symport Reversible, periplasmatic
   H+ [periplasm] + Uridine [periplasm] <=> H+ [cytosol] + Uridine [cytosol]

1142. L-valine diffusion extracellular to periplasm
   L-valine [extracellular space] <=> L-valine [periplasm]

1143. L-valine transport via ABC system, periplasmatic
   ATP [cytosol] + H2O [cytosol] + L-valine [periplasm] => ADP [cytosol] + H+ [cytosol] + phosphate [cytosol] + L-valine [cytosol]

1144. L-valine reversible transport via proton symport, periplasmatic
   H+ [periplasm] + L-valine [periplasm] <=> H+ [cytosol] + L-valine [cytosol]

1145. Xanthine diffusion extracellular to periplasm
   Xanthine [extracellular space] <=> Xanthine [periplasm]

1146. xanthine transport in via proton symport, periplasmatic
   H+ [periplasm] + Xanthine [periplasm] => H+ [cytosol] + Xanthine [cytosol]

1147. xanthosine diffusion extracellular to periplasm
   xanthosine [extracellular space] <=> xanthosine [periplasm]

1148. Xanthosine transport via proton symport (periplasm), periplasmatic
   H+ [periplasm] + xanthosine [periplasm] <=> H+ [cytosol] + xanthosine [cytosol]

1149. aldehydo-D-xylose diffusion extracellular to periplasm
   aldehydo-D-xylose [extracellular space] <=> aldehydo-D-xylose [periplasm]

1150. D-xylose transport via ABC system, periplasmatic
   ATP [cytosol] + H2O [cytosol] + aldehydo-D-xylose [periplasm] => ADP [cytosol] + H+ [cytosol] + phosphate [cytosol] + aldehydo-D-xylose [cytosol]

1151. D-Xylose Reversible Transport, periplasmatic
   aldehydo-D-xylose [periplasm] <=> aldehydo-D-xylose [cytosol]

1152. Zinc diffusion extracellular to periplasm
   Zinc [extracellular space] <=> Zinc [periplasm]

1153. zinc transport via ABC system, periplasmatic, EC 3.6.3.5
   ATP [cytosol] + H2O [cytosol] + Zinc [periplasm] => ADP [cytosol] + H+ [cytosol] + phosphate [cytosol] + Zinc [cytosol]